One subsystem of iEhep (maureencarey/paradigm), a genome-scale metabolic model of an organism or community that the file does not name: 6 reactions.
The model file names no subsystems; reactions are grouped by the subsystem or pathway that their identifiers have in BiGG, VMH, KEGG or MetaCyc, so a group may be only a fragment of its pathway.

reaction | equation | compartment | EC | gene rule | PMID
Phosphatidylinositol 4,5-bisphosphate phospholipase C (C18:1, C18:2) not specific to homo sapiens | H2O + Phosphatidylinositol 4,5-bisphosphate (homo sapiens, C18:1, C18:2) -> Diacylglycerol (homo sapiens, C18:1, C18:2) + H+ + 1D myo Inositol 1 4 5 trisphosphate | cytoplasm | - | - | -
Phosphatidate cytidylyltransferase (C18:1,C18:2) not specific to homo sapiens | CTP + H+ + Phosphatidic acid (homo sapiens, C18:1, C18:2) -> CDP diacylglycerol (homo sapiens, C18:1, C18:2) + Diphosphate | cytoplasm | - | - | -
Phosphatidylinositol synthase (Homo sapiens, C18:1,C18:2) not specific to homo sapiens | CDP diacylglycerol (homo sapiens, C18:1, C18:2) + Myo-Inositol -> CMP + H+ + Phosphatidylinositol (homo sapiens, C18:1, C18:2) | cytoplasm | - | - | -
PI34P5K 16 0 18 2 not specific to homo sapiens | ATP + Pail34p hs 16 0 18 2 -> ADP + H+ + Pail345p hs 16 0 18 2 | cytoplasm | - | - | -
PI345P3P 16 0 18 2 not specific to homo sapiens | H2O + Pail345p hs 16 0 18 2 -> Phosphatidylinositol 4,5-bisphosphate (homo sapiens, C16:0, C18:2) + Phosphate | cytoplasm | - | - | -
Phosphatidylinositol 4,5-bisphosphate phospholipase C (C16:0, C18:2) not specific to homo sapiens | H2O + Phosphatidylinositol 4,5-bisphosphate (homo sapiens, C16:0, C18:2) -> Diacylglycerol (homo sapiens, C16:0, C18:2) + H+ + 1D myo Inositol 1 4 5 trisphosphate | cytoplasm | - | - | -

Subsystem: Expanded Glycerophospholipid metabolism